iECs_1301 (pascalaldo/bigg_models_data): genome-scale metabolic model of an organism or community that the file does not name
File iECs_1301.xml in the GitHub repository pascalaldo/bigg_models_data.

The model has 2723 reactions, 1924 metabolites and 1300 genes. Metabolites by compartment: cytosol 1067, periplasm 472, extracellular space 385.
The model file names no subsystems; reactions are grouped by the subsystem or pathway that their identifiers have in BiGG, VMH, KEGG or MetaCyc, so a group may be only a fragment of its pathway.

Subsystems (reactions, genes):
- Transport, Inner Membrane: 332, 239
- Transport, Outer Membrane Porin: 288, 8
- Glycerophospholipid metabolism: 248, 26
- Cofactor and Prosthetic Group Biosynthesis: 228, 179
- Exchange and demand reactions: 219, 0
- Alternate Carbon Metabolism: 178, 150
- Exchange/demand reaction: 173, 0
- Nucleotide Salvage Pathway: 141, 79
- Cell Envelope Biosynthesis: 132, 49
- Inorganic Ion Transport and Metabolism: 125, 73
- Lipopolysaccharide Biosynthesis / Recycling: 59, 46
- Membrane Lipid Metabolism: 49, 14
- Oxidative Phosphorylation: 47, 85
- Transport, Outer Membrane: 46, 24
- Arginine and proline metabolism: 41, 40
- Murein Recycling: 38, 29
- Purine and Pyrimidine Biosynthesis: 25, 22
- Tyrosine, Tryptophan, and Phenylalanine Metabolism: 23, 24
- Transport: 23, 21
- tRNA charging: 22, 23
- Glycolysis / Gluconeogenesis: 22, 32
- Reactions with no subsystem: 19, 24
- Threonine and Lysine Metabolism: 17, 17
- Valine, leucine, and isoleucine metabolism: 16, 15
- Murein Biosynthesis: 15, 10
- Citric Acid Cycle: 14, 21
- Cysteine Metabolism: 14, 23
- Methionine Metabolism: 14, 13
- Glycine and Serine Metabolism: 14, 14
- Pyruvate metabolism: 12, 39
- Nitrogen metabolism: 12, 18
- Pentose phosphate pathway: 12, 12
- Histidine metabolism: 10, 9
- Methylglyoxal Metabolism: 9, 8
- Alanine and Aspartate Metabolism: 9, 12
- Folate Metabolism: 9, 10
- Anaplerotic Reactions: 8, 9
- Transport, periplasmatic: 6, 1
- Glutamate metabolism: 6, 10
- Glyoxylate Metabolism: 4, 4
- Alternate Carbon source: 4, 6
- Lysine metabolism: 3, 3
- Alternate Carbon: 2, 1
- Biomass and maintenance functions: 2, 2
- ROS Detoxification: 2, 4
- Respiration: 2, 1
- Glycine, serine, alanine, and threonine metabolism: 2, 2
- penicillin breakdown: 2, 4
- Glycine, serine and threonine metabolism: 1, 1
- Alternate Carbon and Nitrogen source, Amines and Polyamines Metabolism: 1, 1
- Other Amino Acid Metabolism: 1, 1
- Sulfite metabolism: 1, 1
- Iron uptake and metabolism: 1, 3
- Glutathione metabolism: 1, 1
- Butanoate metabolism: 1, 2
- Ubiquinone and other terpenoid-quinone biosynthesis: 1, 1
- Selenoamino acid metabolism: 1, 1
- Sulfur metabolism: 1, 2
- Cofactor and Prosthetic Group Metabolism: 1, 4
- Nucleotides and nucleic acids: 1, 0
- Translation: 1, 1
- Fatty acid oxidation: 1, 1
- UREA CYCLE: 1, 3
- Purine synthesis: 1, 1
- Tryptophan metabolism: 1, 1
- Transport, extracellular: 1, 0
- Benzoate degradation: 1, 1
- Aromatic Acid Breakdown: 1, 4
- Aminosugar metabolism: 1, 1
- Ubiquinone Biosynthesis: 1, 1
- Fructose and mannose metabolism: 1, 1
- Raffinose Metabolism: 1, 1
- Aminosugars metabolism: 1, 1

Biomass reaction E. coli biomass objective function (iJO1366) - WT - with 53.95 GAM estimate: 0.000223 10-Formyltetrahydrofolate [cytosol] + 0.000223 2-Demethylmenaquinol 8 [cytosol] + 2.5e-05 [2Fe-2S] iron-sulfur cluster [cytosol] + 0.000248 [4Fe-4S] iron-sulfur cluster [cytosol] + 0.000223 5-Methyltetrahydrofolate [cytosol] + 0.000279 Acetyl-CoA [cytosol] + 0.000223 Adenosylcobalamin [cytosol] + 0.499149 L-Alanine [cytosol] + 0.000223 S-Adenosyl-L-methionine [cytosol] + 0.28742 L-Arginine [cytosol] + 0.234232 L-Asparagine [cytosol] + 0.234232 L-Aspartate [cytosol] + 54.12 ATP [cytosol] + 0.000116 bis-molybdopterin guanine dinucleotide [cytosol] + 2e-06 Biotin [cytosol] + 0.004952 Calcium [cytosol] + 0.000223 chorismate [cytosol] + 0.004952 Chloride [cytosol] + 0.002944 cardiolipin (tetrahexadecanoyl, n-C16:0) [periplasm] + 0.00229 cardiolipin (tetrahexadec-9-enoyl, n-C16:1) [periplasm] + 0.00118 cardiolipin (tetraoctadec-11-enoyl, n-C18:1) [periplasm] + 0.000168 Coenzyme A [cytosol] + 2.4e-05 Co2+ [cytosol] + 0.008151 core oligosaccharide lipid A [extracellular space] + 0.129799 CTP [cytosol] + 0.000674 Cu2+ [cytosol] + 0.088988 L-Cysteine [cytosol] + 0.024805 dATP [cytosol] + 0.025612 dCTP [cytosol] + 0.025612 dGTP [cytosol] + 0.024805 dTTP [cytosol] + 0.000223 Enterochelin [cytosol] + 0.000223 Flavin adenine dinucleotide oxidized [cytosol] + 0.006388 Fe2+ [cytosol] + 0.007428 Fe3+ [cytosol] + 0.255712 L-Glutamine [cytosol] + 0.255712 L-Glutamate [cytosol] + 0.595297 Glycine [cytosol] + 0.154187 Glycogen [cytosol] + 0.000223 Reduced glutathione [cytosol] + 0.209121 GTP [cytosol] + 48.7529 H2O [cytosol] + 0.000223 Heme O [cytosol] + 0.092056 L-Histidine [cytosol] + 0.282306 L-Isoleucine [cytosol] + 0.18569 potassium [cytosol] + 0.437778 L-Leucine [cytosol] + 3e-06 lipoate (protein bound) [cytosol] + 0.333448 L-Lysine [cytosol] + 3.1e-05 Malonyl-CoA [cytosol] + 0.149336 L-Methionine [cytosol] + 0.008253 magnesium [cytosol] + 0.000223 5,10-Methylenetetrahydrofolate [cytosol] + 0.000658 Mn2+ [cytosol] + 7e-06 Molybdate [cytosol] + 7e-06 molybdopterin cytosine dinucleotide [cytosol] + 7e-06 molybdopterin guanine dinucleotide [cytosol] + 0.000223 Menaquinol 8 [cytosol] + 0.001345 two linked disacharide tripeptide murein units (uncrosslinked, middle of chain) [periplasm] + 0.000605 two disacharide linked murein units, tripeptide crosslinked tetrapeptide (A2pm->D-ala) (middle of chain) [periplasm] + 0.005381 two linked disacharide tetrapeptide murein units (uncrosslinked, middle of chain) [periplasm] + 0.005448 two disacharide linked murein units, tetrapeptide corsslinked tetrapeptide (A2pm->D-ala) (middle of chain) [periplasm] + 0.000673 three disacharide linked murein units (tetrapeptide crosslinked tetrapeptide (A2pm->D-ala) & tetrapeptide corsslinked tetrapeptide (A2pm->D-ala)) (middle of chain) [periplasm] + 0.001787 Nicotinamide adenine dinucleotide [cytosol] + 4.5e-05 Nicotinamide adenine dinucleotide - reduced [cytosol] + 0.000112 Nicotinamide adenine dinucleotide phosphate [cytosol] + 0.000335 Nicotinamide adenine dinucleotide phosphate - reduced [cytosol] + 0.012379 Ammonium [cytosol] + 0.000307 nickel [cytosol] + 0.012366 phosphatidylethanolamine (dihexadecanoyl, n-C16:0) [cytosol] + 0.031798 phosphatidylethanolamine (dihexadecanoyl, n-C16:0) [periplasm] + 0.009618 phosphatidylethanolamine (dihexadec-9enoyl, n-C16:1) [cytosol] + 0.024732 phosphatidylethanolamine (dihexadec-9enoyl, n-C16:1) [periplasm] + 0.004957 phosphatidylethanolamine (dioctadec-11-enoyl, n-C18:1) [cytosol] + 0.012747 phosphatidylethanolamine (dioctadec-11-enoyl, n-C18:1) [periplasm] + 0.005707 Phosphatidylglycerol (dihexadecanoyl, n-C16:0) [cytosol] + 0.004892 Phosphatidylglycerol (dihexadecanoyl, n-C16:0) [periplasm] + 0.004439 Phosphatidylglycerol (dihexadec-9-enoyl, n-C16:1) [cytosol] + 0.003805 Phosphatidylglycerol (dihexadec-9-enoyl, n-C16:1) [periplasm] + 0.002288 Phosphatidylglycerol (dioctadec-11-enoyl, n-C18:1) [cytosol] + 0.001961 Phosphatidylglycerol (dioctadec-11-enoyl, n-C18:1) [periplasm] + 0.180021 L-Phenylalanine [cytosol] + 0.000223 Protoheme [cytosol] + 0.214798 L-Proline [cytosol] + 0.03327 Putrescine [cytosol] + 0.000223 Pyridoxal 5'-phosphate [cytosol] + 0.000223 Ubiquinol-8 [cytosol] + 0.000223 Riboflavin [cytosol] + 0.209684 L-Serine [cytosol] + 0.000223 Siroheme [cytosol] + 0.004126 Sulfate [cytosol] + 0.006744 Spermidine [cytosol] + 9.8e-05 Succinyl-CoA [cytosol] + 0.000223 5,6,7,8-Tetrahydrofolate [cytosol] + 0.000223 Thiamine diphosphate [cytosol] + 0.246506 L-Threonine [cytosol] + 0.055234 L-Tryptophan [cytosol] + 0.133993 L-Tyrosine [cytosol] + 5.5e-05 Undecaprenyl diphosphate [cytosol] + 0.140101 UTP [cytosol] + 0.411184 L-Valine [cytosol] + 0.000324 Zinc [cytosol] => 53.95 ADP [cytosol] + 53.95 H+ [cytosol] + 53.9459 Phosphate [cytosol] + 0.749831 Diphosphate [cytosol]

Biomass reaction E. coli biomass objective function (iJO1366) - core - with 53.95 GAM estimate: 0.000223 10-Formyltetrahydrofolate [cytosol] + 2.6e-05 [2Fe-2S] iron-sulfur cluster [cytosol] + 0.000223 2-Octaprenyl-6-hydroxyphenol [cytosol] + 0.00026 [4Fe-4S] iron-sulfur cluster [cytosol] + 0.513689 L-Alanine [cytosol] + 0.000223 S-Adenosyl-L-methionine [cytosol] + 0.295792 L-Arginine [cytosol] + 0.241055 L-Asparagine [cytosol] + 0.241055 L-Aspartate [cytosol] + 54.1248 ATP [cytosol] + 0.000122 bis-molybdopterin guanine dinucleotide [cytosol] + 2e-06 Biotin [cytosol] + 0.005205 Calcium [cytosol] + 0.005205 Chloride [cytosol] + 0.000576 Coenzyme A [cytosol] + 2.5e-05 Co2+ [cytosol] + 0.133508 CTP [cytosol] + 0.000709 Cu2+ [cytosol] + 0.09158 L-Cysteine [cytosol] + 0.026166 dATP [cytosol] + 0.027017 dCTP [cytosol] + 0.027017 dGTP [cytosol] + 0.026166 dTTP [cytosol] + 0.000223 Flavin adenine dinucleotide oxidized [cytosol] + 0.006715 Fe2+ [cytosol] + 0.007808 Fe3+ [cytosol] + 0.26316 L-Glutamine [cytosol] + 0.26316 L-Glutamate [cytosol] + 0.612638 Glycine [cytosol] + 0.215096 GTP [cytosol] + 48.6015 H2O [cytosol] + 0.094738 L-Histidine [cytosol] + 0.290529 L-Isoleucine [cytosol] + 0.195193 potassium [cytosol] + 0.019456 KDO(2)-lipid IV(A) [extracellular space] + 0.450531 L-Leucine [cytosol] + 0.343161 L-Lysine [cytosol] + 0.153686 L-Methionine [cytosol] + 0.008675 magnesium [cytosol] + 0.000223 5,10-Methylenetetrahydrofolate [cytosol] + 0.000691 Mn2+ [cytosol] + 7e-06 Molybdate [cytosol] + 0.013894 two disacharide linked murein units, pentapeptide crosslinked tetrapeptide (A2pm->D-ala) (middle of chain) [periplasm] + 0.001831 Nicotinamide adenine dinucleotide [cytosol] + 0.000447 Nicotinamide adenine dinucleotide phosphate [cytosol] + 0.013013 Ammonium [cytosol] + 0.000323 nickel [cytosol] + 0.017868 phosphatidylethanolamine (dihexadecanoyl, n-C16:0) [cytosol] + 0.045946 phosphatidylethanolamine (dihexadecanoyl, n-C16:0) [periplasm] + 0.054154 phosphatidylethanolamine (dihexadec-9enoyl, n-C16:1) [cytosol] + 0.02106 phosphatidylethanolamine (dihexadec-9enoyl, n-C16:1) [periplasm] + 0.185265 L-Phenylalanine [cytosol] + 0.000223 Protoheme [cytosol] + 0.221055 L-Proline [cytosol] + 0.000223 Pyridoxal 5'-phosphate [cytosol] + 0.000223 Riboflavin [cytosol] + 0.215792 L-Serine [cytosol] + 0.000223 Siroheme [cytosol] + 0.004338 Sulfate [cytosol] + 0.000223 5,6,7,8-Tetrahydrofolate [cytosol] + 0.000223 Thiamine diphosphate [cytosol] + 0.253687 L-Threonine [cytosol] + 0.056843 L-Tryptophan [cytosol] + 0.137896 L-Tyrosine [cytosol] + 5.5e-05 Undecaprenyl diphosphate [cytosol] + 0.144104 UTP [cytosol] + 0.423162 L-Valine [cytosol] + 0.000341 Zinc [cytosol] => 53.95 ADP [cytosol] + 53.95 H+ [cytosol] + 53.9457 Phosphate [cytosol] + 0.773903 Diphosphate [cytosol]